# Cardiolipin Biosynthesis CL(i-12:0/i-16:0/i-14:0/i-19:0) (SMP0052511, PW053419)

Organism: Homo sapiens
Category: Metabolite Pathway / Disease

## Description
Cardiolipin (CL) is an important component of the inner mitochondrial membrane where it constitutes about 20% of the total lipid composition. It is essential for the optimal function of numerous enzymes that are involved in mitochondrial energy metabolism. (Wikipedia) Cardiolipin biosynthesis occurs mainly in the mitochondria, but there also exists an alternative synthesis route for CDP-diacylglycerol that takes place in the endoplasmic reticulum. This second route may supplement this pathway. All membrane-localized enzymes are coloured dark green in the image. First, dihydroxyacetone phosphate (or glycerone phosphate) from glycolysis is used by the cytosolic enzyme glycerol-3-phosphate dehydrogenase [NAD(+)] to synthesize sn-glycerol 3-phosphate. Second, the mitochondrial outer membrane enzyme glycerol-3-phosphate acyltransferase esterifies an acyl-group to the sn-1 position of sn-glycerol 3-phosphate to form 1-acyl-sn-glycerol 3-phosphate (lysophosphatidic acid or LPA). Third, the enzyme 1-acyl-sn-glycerol-3-phosphate acyltransferase converts LPA into phosphatidic acid (PA or 1,2-diacyl-sn-glycerol 3-phosphate) by esterifying an acyl-group to the sn-2 position of the glycerol backbone. PA is then transferred to the inner mitochondrial membrane to continue cardiolipin synthesis. Fourth, magnesium-dependent phosphatidate cytidylyltransferase catalyzes the conversion of PA into CDP-diacylglycerol. Fifth, CDP-diacylglycerol--glycerol-3-phosphate 3-phosphatidyltransferase synthesizes phosphatidylglycerophosphate (PGP). Sixth, phosphatidylglycerophosphatase and protein-tyrosine phosphatase dephosphorylates PGP to form phosphatidylglycerol (PG). Last, cardiolipin synthase catalyzes the synthesis of cardiolipin by transferring a phosphatidyl group from a second CDP-diacylglycerol to PG. It requires a divalent metal cation cofactor. Newly synthesized cardiolipins undergo remodeling, a process carried out by the enzyme tafazzin. A mutated tafazzin gene disrupts this post-synthetic remodeling and causes Barth syndrome (BTHS), an X-linked human disease (PMID: 16973164). BTHS patients seem to lack acyl specificity and consequently, many potential cardiolipin species can exist (PMID: 16226238).

## Reactions and transport
1. NADH + Dihydroxyacetone phosphate + Hydrogen Ion => NAD + Glycerol 3-phosphate; catalyst: Glycerol-3-phosphate dehydrogenase [NAD(+)], cytoplasmic (GPD1)
2. Isododecanoyl-CoA + Glycerol 3-phosphate => Coenzyme A + LPA(i-12:0/0:0); catalyst: Glycerol-3-phosphate acyltransferase 1, mitochondrial (GPAM)
3. LPA(i-12:0/0:0) + Isohexadecanoyl-CoA => Coenzyme A + PA(i-12:0/i-16:0); catalyst: 1-acyl-sn-glycerol-3-phosphate acyltransferase epsilon (AGPAT5)
4. Cytidine triphosphate + PA(i-12:0/i-16:0) => CDP-DG(i-12:0/i-16:0) + Pyrophosphate; catalyst: Phosphatidate cytidylyltransferase 2 (CDS2); EC 2.7.7.41
5. CDP-DG(i-12:0/i-16:0) + Glycerol 3-phosphate => Cytidine monophosphate + PGP(i-12:0/i-16:0); catalyst: CDP-diacylglycerol--glycerol-3-phosphate 3-phosphatidyltransferase, mitochondrial (PGS1); EC 2.7.8.5
6. Water + PGP(i-12:0/i-16:0) => PG(i-12:0/i-16:0) + Phosphate; catalyst: Phosphatidylglycerophosphatase and protein-tyrosine phosphatase 1 (PTPMT1)
7. CDP-DG(i-14:0/i-19:0) + PG(i-12:0/i-16:0) => Cytidine monophosphate + CL(i-12:0/i-16:0/i-14:0/i-19:0); catalyst: Cardiolipin synthase (CRLS1)

## Linked pathways
Glycolysis via Dihydroxyacetone phosphate

## Proteins
Phosphatidate cytidylyltransferase 2 (CDS2, O95674); Cardiolipin synthase (CRLS1, Q9UJA2); CDP-diacylglycerol--glycerol-3-phosphate 3-phosphatidyltransferase, mitochondrial (PGS1, Q32NB8); Glycerol-3-phosphate acyltransferase 1, mitochondrial (GPAM, Q9HCL2); Glycerol-3-phosphate dehydrogenase [NAD(+)], cytoplasmic (GPD1, P21695); Phosphatidylglycerophosphatase and protein-tyrosine phosphatase 1 (PTPMT1, Q8WUK0); 1-acyl-sn-glycerol-3-phosphate acyltransferase epsilon (AGPAT5, Q9NUQ2)

## Metabolites
CDP-DG(i-12:0/i-16:0); CDP-DG(i-14:0/i-19:0); CL(i-12:0/i-16:0/i-14:0/i-19:0); Coenzyme A; Cytidine monophosphate; Cytidine triphosphate; Dihydroxyacetone phosphate; Glycerol 3-phosphate; Hydrogen Ion; Isododecanoyl-CoA; Isohexadecanoyl-CoA; LPA(i-12:0/0:0); NAD; NADH; PA(i-12:0/i-16:0); PG(i-12:0/i-16:0); PGP(i-12:0/i-16:0); Phosphate; Pyrophosphate; Water

## References
PMID 16678169, PMID 21173190, PMID 22409430, PMID 18238778, PMID 16460752, PMID 24549054, PMID 7772607, PMID 14702039, PMID 17974005